isoprene biosynthesis II (engineered) in Streptococcus sp. C150
Subsystem of Generated by homology with MetaCyc database (JunGeng/Microbiota-D3), a genome-scale metabolic model of Streptococcus sp. C150. It holds 5 reactions and 5 genes.

- ATP + (R)-mevalonate diphosphate -> ADP + CO2 + isopentenyl diphosphate + phosphate in the system. diphosphomevalonate decarboxylase;mevalonate diphosphate decarboxylase (EC 4.1.1.33), encoded by WP_008534043.1. Rhea 23733; KEGG R01121.
- isopentenyl diphosphate <-> dimethylallyl diphosphate in the system. isopentenyl-diphosphate Delta-isomerase;isopentenyl-diphosphate delta-isomerase;isopentenyl diphosphate isomerase;isopentenyl pyrophosphate isomerase;IPP isomerase (EC 5.3.3.2), encoded by WP_008534045.1. Rhea 23287; KEGG R01123.
- 2 acetyl-CoA <-> acetoacetyl-CoA + CoA in the system. acetyl-CoA C-acetyltransferase;acetoacetyl-CoA thiolase;acetyl-CoA acetyltransferase;acetoacetyl-CoA beta-ketothiolase (EC 2.3.1.9), encoded by WP_008534067.1 or WP_008535062.1. Rhea 21039; KEGG R00238.
- acetoacetyl-CoA + acetyl-CoA + H2O <-> (S)-3-hydroxy-3-methylglutaryl-CoA + CoA + H+ in the system. hydroxymethylglutaryl CoA synthase;hydroxymethylglutaryl-CoA synthase;hydroxymethyl glutaryl-CoA synthase (EC 2.3.3.10), encoded by WP_037608740.1. Rhea 10191; KEGG R01978.
- CoA + (R)-mevalonate + 2 NADP+ <-> (S)-3-hydroxy-3-methylglutaryl-CoA + 2 NADPH + 2 H+ in the system. 3-hydroxy-3-methylglutaryl-CoA reductase;3-hydroxy-3-methylglutaryl coenzyme A reductase;3-hydroxy-3-methylglutaryl-coenzyme A reductase;hydroxymethylglutaryl-CoA reductase;3-hydroxy-3methylglutary-CoA reductase (EC 1.1.1.34), encoded by WP_008534067.1 or WP_008535062.1. Rhea 15992; KEGG R02082.